Beta-alanine metabolism in Streptococcus sanguinis SK678
Subsystem of AGORA2 Streptococcus sanguinis SK678, a genome-scale metabolic model of Streptococcus sanguinis SK678, version 2.01. It holds 6 reactions and 11 genes.

1. 2,2-iminodipropanoate:NAD+ oxidoreductase (L-alanine-forming)
   Alanopine + H2O + NAD+ ⇌ L-alanine + H+ + NADH + Pyruvate  (cytosol)
   Genes: metF [WP_002901421.1]

2. N-(D-1-carboxyethyl)-beta-alanine:NAD+ oxidoreductase(beta-alanine-forming)
   beta-Alanopine + H2O + NAD+ ⇌ beta-alanine + H+ + NADH + Pyruvate  (cytosol)
   Genes: HMPREF9392_RS05080 or HMPREF9392_RS08660 or WP_002902864.1

3. beta-Alanyl-N(pai)-methyl-L-histidine hydrolase
   Anserine + H2O ⇌ 3-Methylhistidine + beta-alanine  (cytosol)
   Genes: HMPREF9392_RS02920

4. N-Acetyl-beta-alanine amidohydrolase
   H2O + N-Acetyl-beta-alanine ⇌ Acetate + beta-alanine  (cytosol)
   Genes: HMPREF9392_RS01525 or WP_032909589.1

5. Aminobutyraldehyde Dehydrogenase, EC 1.2.1.-, 1.2.1.19, 1.2.1.3
   4-Aminobutanal + H2O + NAD+ → 4-Aminobutanoate + 2 H+ + NADH  (cytosol)
   Genes: DQM63_RS05785 [WP_002902935.1] or HMPREF9392_RS04650

6. beta-Alanyl-CoA cmmonia-lyase
   beta-Alanyl-CoA ⇌ H+ + Ammonium + acryloyl-CoA(4-)  (cytosol)
   Genes: HMPREF9392_RS09120 or argH [WP_002902164.1]